Pathway: Exopolysaccharide biosynthesis - Bacillus mycoides KBAB4
KEGG pathway bwe00543
Organism: Bacillus mycoides KBAB4 (Prokaryotes > Bacteria > Bacilli > Bacillus)
Genes are placed on KEGG's reference pathway by orthology. The organism may not use every step.
Class: Metabolism > Glycan biosynthesis and metabolism

Genes:
- BcerKBAB4_4995: glycosyl transferase family 4 [K02851; EC 2.7.8.33, 2.7.8.35]
- BcerKBAB4_5226: membrane bound O-acyl transferase MBOAT family protein [K19294]
- BcerKBAB4_0083: serine O-acetyltransferase [K00640; EC 2.3.1.30]
